plant sterol biosynthesis in an organism or community that the file does not name
Subsystem of Soybean_GSMM (LucianaMartins26/DielModels), a genome-scale metabolic model of an organism or community that the file does not name. It holds 31 reactions and 29 genes.
The model file names no subsystems; reactions are grouped by the subsystem or pathway that their identifiers have in BiGG, VMH, KEGG or MetaCyc, so a group may be only a fragment of its pathway.

1. (S)-2,3-Epoxysqualene mutase (cyclizing, cycloartenol-forming) (CYCLOARTENOL-SYNTHASE-RXN_c)
   (3S)-2,3-epoxy-2,3-dihydrosqualene <-> cycloartenol  (cytosol)
   Genes: GN7V-45399 or GN7V-47746 or GN7V-40532

2. rxn07312 (RXN-4021_c)
   cycloartenol + S-adenosyl-L-methionine -> S-adenosyl-L-homocysteine + 24-methylenecycloartanol + H+  (cytosol)

3. RXN-11926 (RXN-11926_c)
   24-methylenecycloartanol + NADH + oxygen + H+ -> 4α-hydroxymethyl,4β,14α-dimethyl-9β,19-cyclo-5α-ergost-24(241)-en-3β-ol + NAD + H2O  (cytosol)

4. RXN-11925 (RXN-11925_c)
   4α-hydroxymethyl,4β,14α-dimethyl-9β,19-cyclo-5α-ergost-24(241)-en-3β-ol + NADH + oxygen + H+ -> 4α-formyl,4β,14α-dimethyl-9β,19-cyclo-5α-ergost-24(241)-en-3β-ol + NAD + 2 H2O  (cytosol)

5. RXN-11927 (RXN-11927_c)
   4α-formyl,4β,14α-dimethyl-9β,19-cyclo-5α-ergost-24(241)-en-3β-ol + NADH + oxygen -> 4α-carboxy-4β,14α-dimethyl-9β,19-cyclo-5α-ergost-24(241)-en-3β-ol + NAD + H2O  (cytosol)

6. RXN-11928 (RXN-11928_c)
   4α-carboxy-4β,14α-dimethyl-9β,19-cyclo-5α-ergost-24(241)-en-3β-ol + NAD -> CO2 + cycloeucalenone + NADH  (cytosol)
   Genes: GN7V-64044 or GN7V-45254 or GN7V-62903 or GN7V-61944 or GN7V-50809 or GN7V-52808 or GN7V-45468

7. RXN-11929 (RXN-11929_c)
   cycloeucalenone + NADPH + H+ -> cycloeucalenol + NADP+  (cytosol)

8. Cycloeucalenol lyase (cyclopropane-decyclizing) (CYCLOEUCALENOL-CYCLOISOMERASE-RXN_c)
   cycloeucalenol -> obtusifoliol  (cytosol)
   Genes: GN7V-43884 or GN7V-52785

9. RXN-4242 (RXN-4242_c)
   campesterol + NADP+ -> crinosterol + NADPH + H+  (cytosol)

10. RXN-11930 (RXN-11930_c)
   24-methylenelophenol + NADH + oxygen + H+ -> 4α-hydroxymethyl-ergosta-7,24(241)-dien-3β-ol + NAD + H2O  (cytosol)

11. RXN-11931 (RXN-11931_c)
   4α-hydroxymethyl-ergosta-7,24(241)-dien-3β-ol + NADH + oxygen + H+ -> 4α-formyl-ergosta-7,24(241)-dien-3β-ol + NAD + 2 H2O  (cytosol)

12. RXN-11932 (RXN-11932_c)
   4α-formyl-ergosta-7,24(241)-dien-3β-ol + NADH + oxygen -> 4α-carboxy-ergosta-7,24(241)-dien-3β-ol + NAD + H2O  (cytosol)

13. RXN-11933 (RXN-11933_c)
   4α-carboxy-ergosta-7,24(241)-dien-3β-ol + NAD -> CO2 + episterone + NADH  (cytosol)

14. RXN-11934 (RXN-11934_c)
   episterone + NADPH + H+ -> episterol + NADP+  (cytosol)

15. RXN-11935 (RXN-11935_c)
   24-ethylidenelophenol + NADH + oxygen + H+ -> 4α-hydroxymethyl-stigmasta-7,24(241)-dien-3β-ol + NAD + H2O  (cytosol)
   Genes: GN7V-60277 or GN7V-49124 or GN7V-40744

16. RXN-11936 (RXN-11936_c)
   4α-hydroxymethyl-stigmasta-7,24(241)-dien-3β-ol + NADH + oxygen + H+ -> 4α-formyl-stigmasta-7,24(241)-dien-3β-ol + NAD + 2 H2O  (cytosol)
   Genes: GN7V-60277 or GN7V-49124 or GN7V-40744

17. RXN-11937 (RXN-11937_c)
   4α-formyl-stigmasta-7,24(241)-dien-3β-ol + NADH + oxygen -> 4α-carboxy-stigmasta-7,24(241)-dien-3β-ol + NAD + H2O  (cytosol)
   Genes: GN7V-60277 or GN7V-49124 or GN7V-40744

18. RXN-11938 (RXN-11938_c)
   4α-carboxy-stigmasta-7,24(241)-dien-3β-ol + NAD -> CO2 + avenastenone + NADH  (cytosol)
   Genes: GN7V-64044 or GN7V-45254 or GN7V-62903 or GN7V-61944 or GN7V-50809 or GN7V-52808 or GN7V-45468

19. RXN-11939 (RXN-11939_c)
   avenastenone + NADPH + H+ -> avenasterol + NADP+  (cytosol)

20. RXN-4209 (RXN-4209_c)
   avenasterol + NADPH + oxygen + H+ -> 5-dehydroavenasterol + NADP+ + 2 H2O  (cytosol)

21. RXN-4210 (RXN-4210_c)
   5-dehydroavenasterol + NADPH + H+ -> isofucosterol + NADP+  (cytosol)

22. RXN-4221 (RXN-4221_c)
   isofucosterol -> Δ24-25-sitosterol  (cytosol)
   Genes: GN7V-63704 or GN7V-64117

23. RXN-4224 (RXN-4224_c)
   Δ24-25-sitosterol + NADPH + H+ -> sitosterol + NADP+  (cytosol)
   Genes: GN7V-63704 or GN7V-64117

24. RXN-4243 (RXN-4243_c)
   sitosterol + NADPH + oxygen + H+ -> stigmasterol + NADP+ + 2 H2O  (cytosol)
   Genes: GN7V-45418 or GN7V-48556

25. 4α-methyl-5α-ergosta-8,14,24(28)-trien-3β-ol Δ14 reductase (RXN-4144_c)
   4α-methyl-5α-ergosta-8,14,24(28)-trien-3β-ol + NADPH + H+ -> 4α-methyl-5α-ergosta-8,24-dien-3β-ol + NADP+  (cytosol)
   Genes: GN7V-51376 or GN7V-42943

26. rxn07315 (RXN-4161_c)
   4α-methyl-5α-ergosta-8,24-dien-3β-ol -> 24-methylenelophenol  (cytosol)
   Genes: GN7V-57324 or GN7V-63227 or GN7V-54915 or GN7V-46750

27. S-adenosyl-L-methionine:24-methylenelophenol C-methyltransferase (2.1.1.143-RXN_c)
   24-methylenelophenol + S-adenosyl-L-methionine -> S-adenosyl-L-homocysteine + 24-ethylidenelophenol + H+  (cytosol)
   Genes: GN7V-53749 or GN7V-56686 or G-11789

28. RXN-707 (RXN-707_c)
   5-dehydro episterol + NADPH + H+ -> 24-methylenecholesterol + NADP+  (cytosol)
   Genes: GN7V-44182

29. RXN-4222 (RXN-4222_c)
   24-methylenecholesterol -> 24-methyldesmosterol  (cytosol)
   Genes: GN7V-63704 or GN7V-64117

30. RXN-708 (RXN-708_c)
   24-methyldesmosterol + NADPH + H+ -> campesterol + NADP+  (cytosol)
   Genes: GN7V-63704 or GN7V-64117

31. RXN-8352 (RXN-8352_c)
   24-epi-campesterol + NADPH + oxygen + H+ -> brassicasterol + NADP+ + 2 H2O  (cytosol)
   Genes: GN7V-45418 or GN7V-48556

Genes: GN7V-53749, GN7V-56686, G-11789, GN7V-45399, GN7V-47746, GN7V-40532, GN7V-43884, GN7V-52785, GN7V-64044, GN7V-45254, GN7V-62903, GN7V-61944, GN7V-50809, GN7V-52808, GN7V-45468, GN7V-60277, GN7V-49124, GN7V-40744, GN7V-51376, GN7V-42943, GN7V-57324, GN7V-63227, GN7V-54915, GN7V-46750, GN7V-63704, GN7V-64117, GN7V-45418, GN7V-48556, GN7V-44182